Reactions with no subsystem in Leishmania major strain Friedlin (part 1 of 2)
Subsystem of eiAC560 (shakyawar/SupplMaterial_PhD), a genome-scale metabolic model of Leishmania major strain Friedlin. It holds 328 reactions and 231 genes.

reaction | equation | compartment | EC | gene rule | PMID
PLAe_LM | 0.01 hosphatidylethanolamine + H2O -> 0.01 Carboxylate L major + 0.01 Lysophosphatidylethanolamine L major + H | extracellular | 3.1.1.4 | LmjF35.3020 | -
SQLMer | Nicotinamide adenine dinucleotide phosphate reduced + O2 + Squalene + H -> H2O + NADP+ + S Squalene 2 3 epoxide | endoplasmic Reticulum | 1.14.99.7 | LmjF13.1620 | -
GLYCKr | R Glycerate + ATP <-> ADP + H + 3 Phospho D glycerate | cytoplasm | 2.7.1.31 | LmjF02.0500 | -
IPP5P2 | H2O + 1D myo Inositol 1 3 4 5 tetrakisphosphate -> Phosphate + 1D myo Inositol 1 3 4 trisphosphate | cytoplasm | 3.1.3.56 | LmjF11.1010 | -
14BP1P2 | H2O + 1D myo Inositol 1 3 4 trisphosphate -> Phosphate + D myo Inositol 3 4 bisphosphate | cytoplasm | 3.1.3.57 | LmjF31.2920 | -
ST14DMr | 3 Nicotinamide adenine dinucleotide phosphate reduced + 3 O2 + Lanosterol + 2 H -> 4 H2O + 3 NADP+ + Formate + 4 4 dimethylcholesta 8 14 24 trienol | endoplasmic Reticulum | 1.14.13.70 | LmjF11.1100 | -
TNMT | N Methyltyramine + S Adenosyl L methionine -> Hordenine + S Adenosyl L homocysteine + H | cytoplasm | 2.1.1.1 | LmjF12.1270 or LmjF23.1200 | -
RNDR1(n) | Reduced tryparedoxin + ADP -> dADP + H2O + Oxidized tryparedoxin | nucleus | 1.17.4.1 | (LmjF22.1290 and LmjF28.0890) or (LmjF27.2050 and LmjF28.0890) | -
NDPKn8 | ATP + dADP <-> dATP + ADP | nucleus | 2.7.4.6 | LmjF35.3870 and LmjF32.2950 | -
FAS60COAr | 2 Nicotinamide adenine dinucleotide phosphate reduced + 3 H + Butanoyl CoA + Malonyl CoA -> H2O + 2 NADP+ + Hexanoyl CoA + CoA + CO2 | endoplasmic Reticulum | 2.3.1.86 | (LmjF14.0640 or LmjF14.0660) or LmjF14.0650 | -
FAS80COAr | 2 Nicotinamide adenine dinucleotide phosphate reduced + 3 H + Hexanoyl CoA + Malonyl CoA -> H2O + 2 NADP+ + Octanoyl CoA + CoA + CO2 | endoplasmic Reticulum | 2.3.1.86 | (LmjF14.0640 or LmjF14.0660) or LmjF14.0650 | -
FAS100COAr | 2 Nicotinamide adenine dinucleotide phosphate reduced + 3 H + Malonyl CoA + Octanoyl CoA -> H2O + 2 NADP+ + Decanoyl CoA + CoA + CO2 | endoplasmic Reticulum | 2.3.1.86 | (LmjF14.0650 or LmjF14.0640) or LmjF14.0660 | -
FAS120COAr | 2 Nicotinamide adenine dinucleotide phosphate reduced + 3 H + Decanoyl CoA + Malonyl CoA -> Dodecanoyl CoA n C120CoA + H2O + 2 NADP+ + CoA + CO2 | endoplasmic Reticulum | 2.3.1.86 | LmjF14.0670 | -
FAS140COAr | Dodecanoyl CoA n C120CoA + 2 Nicotinamide adenine dinucleotide phosphate reduced + 3 H + Malonyl CoA -> Tetradecanoyl CoA n C140CoA + H2O + 2 NADP+ + CoA + CO2 | endoplasmic Reticulum | 2.3.1.86 | LmjF14.0670 | -
FAS160COAr | 2 Nicotinamide adenine dinucleotide phosphate reduced + Tetradecanoyl CoA n C140CoA + 3 H + Malonyl CoA -> Palmitoyl CoA n C160CoA + H2O + 2 NADP+ + CoA + CO2 | endoplasmic Reticulum | 2.3.1.86 | ((LmjF14.0690 or LmjF14.0680) or LmjF14.0705) or LmjF14.0700 | -
FAS180COAr | 2 Nicotinamide adenine dinucleotide phosphate reduced + Palmitoyl CoA n C160CoA + 3 H + Malonyl CoA -> H2O + 2 NADP+ + Stearyl CoA n C180CoA + CoA + CO2 | endoplasmic Reticulum | 2.3.1.86 | ((LmjF14.0690 or LmjF14.0700) or LmjF14.0680) or LmjF14.0705 | -
HBCOAE | R 3 Hydroxybutanoyl CoA <-> S 3 Hydroxybutyryl CoA | mitochondrion | 5.1.2.3 | LmjF26.1550 | -
HBCOADm | S 3 Hydroxybutyryl CoA + NADP+ -> H + Acetoacetyl CoA + Nicotinamide adenine dinucleotide phosphate reduced | mitochondrion | 1.1.1.157 | LmjF36.1140 | -
ACACT1rm | 2 Acetyl CoA <-> CoA + Acetoacetyl CoA | mitochondrion | 2.3.1.9 | (LmjF23.0690 or LmjF31.1630) or LmjF31.1640 | -
PINOS_LM | myo Inositol + 0.01 CDP diacylglycerol L major -> CMP + H + 0.01 phosphatidyl 1D myo inositol L major | cytoplasm | 2.7.8.11 | LmjF26.2480 | -
step_BIOMASS_LM3_sugNuc_PromastUpdated | 0.00068 Spermidine + 0.26765 UDPgalactose + 0.23222 Glycine + 0.01486 dGMP + 0.10166 CMP + 0.01486 dCMP + 32.6129 ATP + 0.4327 L Alanine + 0.0574 UDP D galacto 1 4 furanose + 0.25761 L Valine + 0.2155 L Threonine + 0.03879 L Tryptophan + 0.20797 L Proline + 32.6129 H2O + 0.09405 L Asparagine + 0.33072 L Leucine + 0.25849 L Arginine + 0.00128 1 2 Diacylglycerol L major + 0.02685 hosphatidylethanolamine + 0.08929 GDP-D-arabinose + 0.05995 UMP + 0.00925 phosphatidyl 1D myo inositol L major + 0.05716 Ergosterol + 0.06349 AMP + 0.08119 L Methionine + 0.10723 L Isoleucine + 0.00148 Mannan + 0.32266 L Serine + 0.01003 dAMP + 0.06804 L Cysteine + 0.21555 L Glutamate + 0.11968 L Lysine + 0.01003 dTMP + 0.14235 UDP N acetyl D glucosamine + 0.00337 Putrescine + 0.00149 monoacylglycerol L major + 0.10345 GMP + 0.1061 L Phenylalanine + 0.00097 UDPglucose + 0.0971 L Histidine + 0.02584 Triglyceride L major + 0.06222 Phosphatidylcholine L major + 0.01239 Zymosterol + 0.14731 L Glutamine + 0.08618 L Tyrosine + 0.00206 Cardiolipin L major + 0.17468 L Aspartate + 0.46793 GDP D mannose -> Biomass + 32.26 ADP + 32.26 Phosphate + 0.14739 UDP + 0.17799 GDP + 32.26 H | cytoplasm | - | - | -
step_BIOMASS_LM3_sugNuc_AmastUpdated | 0.00062 Spermidine + 0.0337 UDPgalactose + 0.21099 Glycine + 0.01351 dGMP + 0.09236 CMP + 0.0135 dCMP + 32.481 ATP + 0.39313 L Alanine + 0.01538 UDP D galacto 1 4 furanose + 0.23406 L Valine + 0.1958 L Threonine + 0.03524 L Tryptophan + 0.18895 L Proline + 32.481 H2O + 0.08545 L Asparagine + 0.30048 L Leucine + 0.23486 L Arginine + 0.00117 1 2 Diacylglycerol L major + 0.0244 hosphatidylethanolamine + 0.00523 GDP-D-arabinose + 0.05446 UMP + 0.00841 phosphatidyl 1D myo inositol L major + 0.05193 Ergosterol + 0.05768 AMP + 0.07376 L Methionine + 0.09743 L Isoleucine + 0.00433 Mannan + 0.29315 L Serine + 0.00911 dAMP + 0.06182 L Cysteine + 0.19584 L Glutamate + 0.10873 L Lysine + 0.00911 dTMP + 0.03852 UDP N acetyl D glucosamine + 0.00306 Putrescine + 0.00135 monoacylglycerol L major + 0.09399 GMP + 0.0964 L Phenylalanine + 7e-05 UDPglucose + 0.08822 L Histidine + 0.02348 Triglyceride L major + 0.05653 Phosphatidylcholine L major + 0.01125 Zymosterol + 0.13384 L Glutamine + 0.0783 L Tyrosine + 0.00187 Cardiolipin L major + 0.15871 L Aspartate + 0.10587 GDP D mannose -> Biomass + 32.26 ADP + 32.26 Phosphate + 0.07038 UDP + 0.08917 GDP + 32.26 H | cytoplasm | - | - | -
CDPDSPm_LM | 0.01 CDP diacylglycerol L major + L Serine -> CMP + H + 0.01 phosphatidylserine L major | mitochondrion | 2.7.8.8 | LmjF14.1200 | -
in_DM_nadph(r) | Nicotinamide adenine dinucleotide phosphate reduced <-> NADP+ + H | endoplasmic Reticulum | - | - | -
DADAr | H2O + Deoxyadenosine <-> Ammonia + Deoxyinosine | cytoplasm | 3.5.4.4 | LmjF35.2160 or LmjF33.0235 | -
GLNTRSm_i | L Glutamine + ATP + tRNA Gln -> AMP + Diphosphate + L Glutaminyl tRNA Gln | mitochondrion | 6.1.1.18 | LmjF15.1440 | -
PUNP8I | H2O + N Ribosylnicotinamide -> Nicotinamide + D Ribose + H | cytoplasm | 3.2.2.1 | LmjF29.2800 | -
NDPKn9 | ATP + IDP <-> ITP + ADP | nucleus | 2.7.4.6 | LmjF35.3870 and LmjF32.2950 | -
NDPKn4 | ATP + dTDP <-> dTTP + ADP | nucleus | 2.7.4.6 | LmjF35.3870 and LmjF32.2950 | -
NDPKn2 | ATP + UDP <-> UTP + ADP | nucleus | 2.7.4.6 | LmjF35.3870 and LmjF32.2950 | -
NDPKn3 | ATP + CDP <-> CTP + ADP | nucleus | 2.7.4.6 | LmjF35.3870 and LmjF32.2950 | -
NDPKn1 | ATP + GDP <-> GTP + ADP | nucleus | 2.7.4.6 | LmjF35.3870 and LmjF32.2950 | -
APIND | Nicotinamide adenine dinucleotide reduced + O2 + alpha Pinene + H -> H2O + Myrtenol + NAD+ | cytoplasm | - | LmjF27.0090 | -
APINM | O2 + alpha Pinene + 2 H -> H2O + Pinocarveol | cytoplasm | - | LmjF27.0090 | -
SRTMT | Serotonin + Methane -> H + 5 Methoxytryptamine | nucleus | 2.1.1.1 | LmjF23.1200 or LmjF12.1270 | -
FA_4ACPH | gamma linoyl ACP + H2O <-> acyl carrier protein + gamma Linoleic acid + H | cytoplasm | 3.1.2.14 | - | -
FA140ACPH | H2O + Myristoyl ACP n C140ACP <-> acyl carrier protein + tetradecanoate C140 + H | cytoplasm | 3.1.2.14 | - | -
FA_3ACPH | alpha linoyl ACP + H2O <-> acyl carrier protein + Alpha linolenic acid 183 + H | cytoplasm | 3.1.2.14 | - | -
step_ACOATAmCyto | acyl carrier protein + Acetyl CoA -> CoA + Acetyl ACP | cytoplasm | - | - | -
GCCbm | 5 6 7 8 Tetrahydrofolate + S Aminomethyldihydrolipoylprotein -> Ammonium + 5 10 Methylenetetrahydrofolate + Dihydrolipolprotein | mitochondrion | 2.1.2.10 | LmjF36.3800 or LmjF36.3810 | -
TRYR | NADP+ + Reduced trypanothione <-> H + Nicotinamide adenine dinucleotide phosphate reduced + Oxidized trypanothione | glycosome | 1.8.1.12 | LmjF05.0350 | -
RAFFH | Raffinose + H2O -> Melibiose + D Fructose | cytoplasm | 3.2.1.26 | ((LmjF04.0310 or LmjF23.0880) or LmjF27.2340) or LmjF23.0870 | -
GALS3a | Melibiose + H2O -> alpha D glucose + D Galactose | cytoplasm | 3.2.1.20 | LmjF18.0090 | -
step_GluToArab | alpha D glucose -> D-arabinose | cytoplasm | - | - | -
step_ArabToP | D-arabinose + ATP -> D-arabinose_5-phosphate + ADP + H | cytoplasm | - | LmjF16.0440 or LmjF16.0480 | -
step_ArabToGdP | D-arabinose_5-phosphate + GTP -> Diphosphate + GDP-D-arabinose | cytoplasm | - | - | -
ALDR | Nicotinamide adenine dinucleotide phosphate reduced + H + D Galactose -> NADP+ + Galactitol | cytoplasm | 1.1.1.21 | LmjF31.2880 | -
TCINCOAL | trans Cinnamate + ATP + 4 H + CoA -> AMP + Diphosphate + Cinnamoyl CoA | cytoplasm | 6.2.1.12 | LmjF19.0985 or LmjF19.1005 | -
EPPP2 | Guanosine 3 diphosphate 5 triphosphate + H2O <-> Phosphate + Guanosine 3 5 bis diphosphate + H | cytoplasm | 3.6.1.11 | LmjF01.0310 | -
G5SADsm | L Glutamate 5 semialdehyde <-> H2O + H + 1 Pyrroline 5 carboxylate | mitochondrion | - | - | -
P5CRrm | 2 H + 1 Pyrroline 5 carboxylate + Nicotinamide adenine dinucleotide phosphate reduced <-> L Proline + NADP+ | mitochondrion | 1.5.1.2 | LmjF13.1680 | -
CDPDSP_LM | L Serine + 0.01 CDP diacylglycerol L major -> 0.01 phosphatidylserine L major + CMP + H | cytoplasm | 2.7.8.8 | LmjF14.1200 | -
PSD_LM | 0.01 phosphatidylserine L major + H -> CO2 + 0.01 hosphatidylethanolamine | cytoplasm | 4.1.1.65 | LmjF35.4590 | -
PLAc_LM | H2O + 0.01 hosphatidylethanolamine -> 0.01 Lysophosphatidylethanolamine L major + 0.01 Carboxylate L major + H | cytoplasm | 3.1.1.4 | LmjF35.3020 | -
LYSPLpe_LM | 0.01 Lysophosphatidylethanolamine L major + H2O -> 0.01 Carboxylate L major + sn Glycero 3 phosphoethanolamine + H | cytoplasm | 3.1.1.5 | LmjF24.1840 | -
PETOHM_LM | S Adenosyl L methionine + 0.01 hosphatidylethanolamine -> 0.01 Phosphatidyl N methylethanolamine L major + S Adenosyl L homocysteine + H | cytoplasm | 2.1.1.17 | LmjF31.2290 | -
MFAPS_LM | 0.01 Phosphatidyl N methylethanolamine L major + S Adenosyl L methionine -> 0.01 Phosphatidyl N dimethylethanolamine L major + S Adenosyl L homocysteine + H | cytoplasm | 2.1.1.16 | LmjF31.3120 | -
PMETM_LM | 0.01 Phosphatidyl N dimethylethanolamine L major + S Adenosyl L methionine -> 0.01 Phosphatidylcholine L major + S Adenosyl L homocysteine + H | cytoplasm | 2.1.1.16 | LmjF31.3120 | -
ADAer | Adenosine + H2O + H -> Ammonium + Inosine | endoplasmic Reticulum | 3.5.4.4 | LmjF35.2160 or LmjF33.0235 | -
ALDD19m | H2O + NAD+ + Perillyl aldehyde -> Perillic acid + H + Nicotinamide adenine dinucleotide reduced | mitochondrion | 1.2.1.3 | LmjF25.1120 | -
ECAPLH | H2O + 6 Hexanolide -> 6 Hydroxyhexanoic acid | cytoplasm | 3.1.1.17 | LmjF26.2700 | -
ALCD3 | 6 Hydroxyhexanoic acid + NADP+ -> Nicotinamide adenine dinucleotide phosphate reduced + Adipate semialdehyde + H | cytoplasm | 1.1.1.2 | LmjF23.0360 | -
HKAm | 4 Hydroxy 2 ketopimelate -> Pyruvate + Succinic semialdehyde | mitochondrion | 4.1.2.11 | LmjF25.2010 | -
PDHe1 | Pyruvate + Lipoamide -> CO2 + S Acetyldihydrolipoamide | mitochondrion | 1.2.4.1 | (LmjF18.1380 and LmjF25.1710) and LmjF35.0050 | -
SSALym | H2O + NADP+ + Succinic semialdehyde <-> 2 H + Succinate + Nicotinamide adenine dinucleotide phosphate reduced | mitochondrion | 1.2.1.16 | LmjF36.1760 | -
ASCTm | Acetyl CoA + Succinate -> Succinyl CoA + Acetate | mitochondrion | 2.8.3.8 | - | -
SUCOGDPm | GTP + CoA + Succinate <-> Phosphate + Succinyl CoA + GDP | mitochondrion | 6.2.1.4 | (LmjF25.2130 and LmjF36.2950) or (LmjF25.2140 and LmjF36.2950) | -
SUCD1rm | FADH2 + Fumarate <-> Succinate + FAD | mitochondrion | 1.3.99.1 | LmjF24.1630 | -
DCYTD1 | H2O + Deoxycytidine -> Ammonia + Deoxyuridine | cytoplasm | 3.5.4.5 | LmjF17.0360 | -
DM5ATm | CoA + 2 6 Dimethyl 5 methylene 3 oxo heptanoyl CoA -> Propanoyl CoA + 3 Isopropylbut 3 enoyl CoA | mitochondrion | - | LmjF05.0180 or LmjF25.0020 | -
step_hco3Prod | S Methylmalonate semialdehyde + H2O + NAD+ + CoA <-> Bicarbonate + H + Propanoyl CoA + Nicotinamide adenine dinucleotide reduced | mitochondrion | - | - | -
MCC | Bicarbonate + ATP + 3 Methylbut 2 enoyl CoA -> Phosphate + H + 3 Methylglutaconyl CoA + ADP | mitochondrion | 6.4.1.4 | LmjF11.0590 and LmjF31.3130 | -
ACOAD11m | FADH2 + Acrylyl coa <-> Propanoyl CoA + FAD | mitochondrion | 1.3.99.3 | LmjF28.2510 or LmjF06.0880 | -
DESAT181_12 | Nicotinamide adenine dinucleotide phosphate reduced + O2 + Oleoyl CoA n C1819CoA + H -> linoleoyl CoA n C1829 12CoA + 2 H2O + NADP+ | cytoplasm | - | LmjF33.3270 | -
DESAT182_6 | linoleoyl CoA n C1829 12CoA + Nicotinamide adenine dinucleotide phosphate reduced + O2 + H -> 2 H2O + NADP+ + gamma Linoyl CoA n C1836 9 12CoA | cytoplasm | 1.14.19.3 | LmjF36.6950 | -
DESAT183_6 | Nicotinamide adenine dinucleotide phosphate reduced + O2 + H + gamma Linoyl CoA n C1836 9 12CoA -> Stearidonoyl CoA n C1846 9 12 15CoA + 2 H2O + NADP+ | cytoplasm | 1.14.19.3 | LmjF36.6950 | -
FAS204COA | Stearidonoyl CoA n C1846 9 12 15CoA + 2 Nicotinamide adenine dinucleotide phosphate reduced + 3 H + Malonyl CoA -> H2O + 2 NADP+ + 8 11 14 17 Eicosatetranoyl CoA n 2048 11 14 17CoA + CO2 + CoA | cytoplasm | 2.3.1.86 | LmjF32.1160 | -
DESAT204_5 | Nicotinamide adenine dinucleotide phosphate reduced + O2 + 8 11 14 17 Eicosatetranoyl CoA n 2048 11 14 17CoA + H -> 5 8 11 14 17 Eicosopentaenoyl CoA n 2055 8 11 14 17CoA + 2 H2O + NADP+ | cytoplasm | 1.14.19.3 | LmjF07.1090 | -
FAS225COA | 5 8 11 14 17 Eicosopentaenoyl CoA n 2055 8 11 14 17CoA + 2 Nicotinamide adenine dinucleotide phosphate reduced + 3 H + Malonyl CoA -> 7 10 13 16 19 Docosopentaenoyl CoA n 2257 10 13 16 19CoA + H2O + 2 NADP+ + CO2 + CoA | cytoplasm | 2.3.1.86 | LmjF05.1170 | -
FAS203COA | 2 Nicotinamide adenine dinucleotide phosphate reduced + 3 H + gamma Linoyl CoA n C1836 9 12CoA + Malonyl CoA -> H2O + 2 NADP+ + CO2 + 8 11 14 Eicosatrienoyl CoA n 2038 11 14CoA + CoA | cytoplasm | 2.3.1.86 | LmjF32.1160 | -
DESAT203_5 | Nicotinamide adenine dinucleotide phosphate reduced + O2 + 8 11 14 Eicosatrienoyl CoA n 2038 11 14CoA + H -> Arachidonyl CoA C204 CoA + 2 H2O + NADP+ | cytoplasm | 1.14.19.3 | LmjF07.1090 | -
FAS224COA | Arachidonyl CoA C204 CoA + 2 Nicotinamide adenine dinucleotide phosphate reduced + 3 H + Malonyl CoA -> H2O + 2 NADP+ + 7 10 13 16 Docosotetranoyl CoA n 2247 10 13 16CoA + CO2 + CoA | cytoplasm | 2.3.1.86 | LmjF05.1170 | -
DESAT224_4 | Nicotinamide adenine dinucleotide phosphate reduced + O2 + 7 10 13 16 Docosotetranoyl CoA n 2247 10 13 16CoA + H -> 4 7 10 13 16 Docosopentaenoyl CoA n 2254 7 10 13 16CoA + 2 H2O + NADP+ | cytoplasm | 1.14.19.3 | LmjF14.1340 | -
DESAT225_4 | Nicotinamide adenine dinucleotide phosphate reduced + O2 + 4 7 10 13 16 Docosopentaenoyl CoA n 2254 7 10 13 16CoA + H -> 2 H2O + NADP+ + Docosohexaenoyl CoA n 2264 7 10 13 16 19CoA | cytoplasm | 1.14.19.3 | LmjF14.1340 | -
DESAT182_15 | linoleoyl CoA n C1829 12CoA + Nicotinamide adenine dinucleotide phosphate reduced + O2 + H -> 2 H2O + NADP+ + alpha Linoyl CoA n C1839 12 15CoA | cytoplasm | - | LmjF10.0010 | -
Adenylatekinase,glycosome | AMP + ATP <-> 2 ADP | glycosome | 2.7.4.3 | LmjF36.1360 or LmjF25.2370 | -
ADK1f | AMP + ATP <-> 2 ADP | flagellum | 2.7.4.3 | LmjF21.1250 or LmjF16.0020 | -
FAS224COAr | Arachidonyl CoA C204 CoA + 2 Nicotinamide adenine dinucleotide phosphate reduced + 3 H + Malonyl CoA -> 7 10 13 16 Docosotetranoyl CoA n 2247 10 13 16CoA + H2O + 2 NADP+ + CoA + CO2 | endoplasmic Reticulum | 2.3.1.86 | ((LmjF14.0710 or LmjF14.0740) or LmjF14.0720) or LmjF14.0730 | -
ASCBPm | Hydrogen peroxide + L Ascorbate + H <-> 2 H2O + Dehydroascorbate | mitochondrion | 1.11.1.11 | LmjF34.0070 | -
CDAL | Ammonia + H2O + CO2 + 2 ATP -> Carbamoyl phosphate + 2 ADP + Phosphate + 2 H | cytoplasm | 6.3.4.16 | LmjF16.0590 | -
HDEHL4_1m | 3R 3 Hydroxydecanoyl acyl carrier protein -> H2O + cis 3 Decenoyl acyl carrier protein | mitochondrion | 4.2.1.58 | - | -
HDEHL4_2m | cis 3 Decenoyl acyl carrier protein <-> trans Dec 2 enoyl acyl carrier protein | mitochondrion | - | - | -
DEMAT4m | H + trans Dec 2 enoyl acyl carrier protein + Nicotinamide adenine dinucleotide reduced -> NAD+ + Decanoyl acyl carrier protein | mitochondrion | 1.3.1.10 | LmjF05.0520 | -
FAS_an_m1 | 9 H + cis 3 Decenoyl acyl carrier protein + 6 Nicotinamide adenine dinucleotide phosphate reduced + 3 Malonyl acyl carrier protein -> 3 H2O + 3 CO2 + 6 NADP+ + cis 9 Hexadecenoyl ACP palmitoleoyl ACP + 3 acyl carrier protein | mitochondrion | - | - | -
FAS_an_m2 | cis 9 Hexadecenoyl ACP palmitoleoyl ACP <-> Hexadecenoyl ACP n C161ACP | mitochondrion | - | - | -
HDMAT7m | NAD+ + Palmitoyl ACP n C160ACP <-> Hexadecenoyl ACP n C161ACP + H + Nicotinamide adenine dinucleotide reduced | mitochondrion | 1.3.1.10 | LmjF05.0520 | -
FAS_an_m3 | 3 H + cis 9 Hexadecenoyl ACP palmitoleoyl ACP + 2 Nicotinamide adenine dinucleotide phosphate reduced + Malonyl acyl carrier protein -> H2O + CO2 + 2 NADP+ + Octadec 11 enoyl ACP + acyl carrier protein | mitochondrion | - | - | -
FAS_an_m4 | Octadec 11 enoyl ACP <-> Octadecenoyl ACP n C181ACP | mitochondrion | - | - | -
FAS_an_m5 | Octadec 11 enoyl ACP <-> TVA trans vaccenic acid | mitochondrion | - | - | -
FAS_an_m6 | TVA trans vaccenic acid + NADP+ <-> H + Octadecynoyl ACP n C182ACP + Nicotinamide adenine dinucleotide phosphate reduced | mitochondrion | - | - | -
FAS_an_m7 | NADP+ + Octadecynoyl ACP n C182ACP -> H + alpha linoyl ACP + Nicotinamide adenine dinucleotide phosphate reduced | mitochondrion | - | - | -
FAS_an_m8 | NADP+ + Octadecynoyl ACP n C182ACP -> H + gamma linoyl ACP + Nicotinamide adenine dinucleotide phosphate reduced | mitochondrion | - | - | -
GSADHm | L Glutamate 5 semialdehyde + H2O + NAD+ <-> L Glutamate + 2 H + Nicotinamide adenine dinucleotide reduced | mitochondrion | 1.5.1.12 | LmjF03.0200 | -
GLUDx__LBRACKET_m_RBRACKET_ | L Glutamate + H2O + NAD+ <-> 2 Oxoglutarate + Ammonium + H + Nicotinamide adenine dinucleotide reduced | mitochondrion | 1.4.1.2 | LmjF15.1010 | -
AKGDe1 | 2 Oxoglutarate + H + Lipoamide <-> CO2 + S Succinyldihydrolipoamide | mitochondrion | 1.2.4.2 | LmjF27.0880 or LmjF36.3470 | -
AKGDe2 | S Succinyldihydrolipoamide + CoA -> Dihydrolipoamide + Succinyl CoA | mitochondrion | 2.3.1.61 | LmjF28.2420 | -
PDHe3 | NAD+ + Dihydrolipoamide -> H + Lipoamide + Nicotinamide adenine dinucleotide reduced | mitochondrion | 1.8.1.4 | ((LmjF29.1830 and LmjF31.2640) and LmjF31.2650) and LmjF32.3310 | -
AKGDE1B | H + 2 Oxoadipate + Lipoamide <-> CO2 + S glutaryldihydrolipoamide | mitochondrion | 1.2.4.2 | LmjF36.3470 or LmjF27.0880 | -
AKGDE2B | CoA + S glutaryldihydrolipoamide -> Dihydrolipoamide + Glutaryl CoA | mitochondrion | 2.3.1.61 | LmjF28.2420 | -
ODH2mi | S 3 Methyl 2 oxopentanoate + H + Lipoamide -> S 2 Methylbutanoyl dihydrolipoamide + CO2 | mitochondrion | 1.2.4.4 | LmjF21.1430 | -
2MBDTm | S 2 Methylbutanoyl dihydrolipoamide + CoA -> Dihydrolipoamide + 2 Methylbutanoyl CoA | mitochondrion | - | LmjF05.0180 or LmjF25.0020 | -
ODH1mi | 3 Methyl 2 oxobutanoate + H + Lipoamide -> CO2 + S 2 Methylpropanoyl dihydrolipoamide | mitochondrion | 1.2.4.4 | LmjF21.1430 | -
2MPTm | S 2 Methylpropanoyl dihydrolipoamide + CoA -> Dihydrolipoamide + Isobutyryl CoA | mitochondrion | - | LmjF25.0020 or LmjF05.0180 | -
ASPTA5m | 2 Oxoglutarate + L Tyrosine <-> L Glutamate + 3 4 Hydroxyphenyl pyruvate | mitochondrion | 2.6.1.1 | LmjF24.0370 | -
ASPTA1m | 2 Oxoglutarate + L Aspartate <-> L Glutamate + Oxaloacetate | mitochondrion | 2.6.1.1 | LmjF24.0370 | -
VALTAm | 2 Oxoglutarate + L Valine <-> 3 Methyl 2 oxobutanoate + L Glutamate | mitochondrion | 2.6.1.42 | LmjF27.2030 | -
SBTD_D | D Sorbitol + NAD+ -> Nicotinamide adenine dinucleotide reduced + H + D Fructose | cytoplasm | 1.1.1.14 | LmjF33.0520 | -
step_GlcNac6pTo | N Acetyl D glucosamine 6 phosphate + H2O -> D Glucosamine 6 phosphate + Acetate | peroxisome | - | LmjF36.0040 | -
LGTHL1m | Methylglyoxal + Reduced trypanothione -> S lactoyltrypanothione | mitochondrion | 4.4.1.5 | LmjF35.3010 | -
P5CDr | 1 Pyrroline 5 carboxylate + 2 H2O + NAD+ <-> Nicotinamide adenine dinucleotide reduced + L Glutamate + H | cytoplasm | 1.5.1.12 | LmjF03.0200 | -
GLUCYSL | L Cysteine + L Glutamate + ATP -> ADP + Phosphate + gamma L Glutamyl L cysteine + H | cytoplasm | 6.3.2.2 | LmjF18.1660 | -
TYRTA2 | L Methionine + 2 Oxoglutarate <-> L Glutamate + 2 keto 4 methylthiobutyrate | cytoplasm | 2.6.1.5 | LmjF35.0820 or LmjF36.2360 | -
GF6PTAr | D Fructose 6 phosphate + L Glutamine <-> D Glucosamine 6 phosphate + L Glutamate | cytoplasm | 2.6.1.16 | LmjF06.0950 | -
ASPTA1 | 2 Oxoglutarate + L Aspartate <-> Oxaloacetate + L Glutamate | cytoplasm | 2.6.1.1 | LmjF35.0820 | -
G3PDg | H + Dihydroxyacetone phosphate + Nicotinamide adenine dinucleotide reduced -> NAD+ + sn Glycerol 3 phosphate | glycosome | 1.1.1.8 | LmjF10.0510 | -
PNS4 | Xanthosine + H2O -> D Ribose + Xanthine | cytoplasm | 3.2.2.1 | LmjF29.2800 | -
PNS1 | H2O + Adenosine -> D Ribose + Adenine | cytoplasm | 3.2.2.1 | LmjF29.2800 | -
ADPTr | Adenine + 5 Phospho alpha D ribose 1 diphosphate <-> AMP + Diphosphate | cytoplasm | 2.4.2.7 | LmjF26.0140 | -
PNS3 | H2O + Inosine -> D Ribose + Hypoxanthine | cytoplasm | 3.2.2.1 | LmjF29.2800 | -
PNS2 | Guanosine + H2O -> D Ribose + Guanine | cytoplasm | 3.2.2.1 | LmjF29.2800 | -
GUAPRTr | Guanine + 5 Phospho alpha D ribose 1 diphosphate <-> GMP + Diphosphate | cytoplasm | 2.4.2.7 | LmjF26.0140 | -
ADMDCi | S Adenosyl L methionine + H -> S Adenosylmethioninamine + CO2 | cytoplasm | 4.1.1.50 | LmjF30.3110 or LmjF30.3120 | -
PYRZAMn | H2O + Maleamate -> Maleate + Ammonium | nucleus | - | LmjF26.0210 or LmjF34.2140 | -
EPPP2v | H2O + Guanosine 3 diphosphate 5 triphosphate <-> H + Guanosine 3 5 bis diphosphate + Phosphate | acidocalcisome | 3.6.1.11 | LmjF01.0310 | -
URIRHn | H2O + Uridine <-> Uracil + D Ribose | nucleus | 3.2.2.3 | LmjF18.0480 | -
APase | H2O + Acetyl phosphate <-> Phosphate + Acetate + H | cytoplasm | 3.6.1.7 | LmjF25.1960 | -
step_ACSmCyto | Acetate + ATP + CoA -> AMP + Diphosphate + Acetyl CoA | cytoplasm | - | LmjF23.0540 or LmjF23.0710 | -
HSAT | Acetyl CoA + L Homoserine <-> O Acetyl L homoserine + CoA | cytoplasm | 2.3.1.31 | - | -
BNZPPH | Benzoyl phosphate + H2O -> Benzoate + Phosphate + 3 H | cytoplasm | 3.6.1.7 | LmjF25.1960 | -
NCATD | O2 + 4 Nitrocatechol + 3 H -> Nitrite + H2O + Benzene 1 2 4 triol | cytoplasm | - | LmjF27.0090 | -
NO3R | Nitrite + H2O + NAD+ -> Nicotinamide adenine dinucleotide reduced + Nitrate + H | cytoplasm | 1.7.1.1 | LmjF30.0610 | -
step_Gal1pToUDPgal1 | α-D-galactose 1-phosphate + UTP -> UDPgalactose + Diphosphate | peroxisome | - | - | -
step_Gal1pToUDPgal2 | UDPglucose + α-D-galactose 1-phosphate -> UDPgalactose + D Glucose 1 phosphate | peroxisome | - | - | -
HPROam | 2 H + L 1 Pyrroline 3 hydroxy 5 carboxylate + Nicotinamide adenine dinucleotide reduced -> NAD+ + trans 4 Hydroxy L proline | mitochondrion | 1.5.1.2 | LmjF13.1680 | -
HIACL | 5 Hydroxyindoleacetate -> 5 Hydroxyindoleacetylglycine | cytoplasm | 6.3.2.1 | LmjF29.0600 | -
GLYPHATm | Phenylacetyl CoA + Glycine -> CoA + Phenylacetylglycine | mitochondrion | - | LmjF25.0020 or LmjF05.0180 | -
HACD8m | NAD+ + S 3 Hydroxy 2 methylbutyryl CoA <-> H + Nicotinamide adenine dinucleotide reduced + 2 Methyl 3 acetoacetyl CoA | mitochondrion | 1.1.1.35 | LmjF36.1140 or LmjF26.1550 | -
DNTPPAn | H2O + 2 Amino 4 hydroxy 6 erythro 1 2 3 trihydroxypropyl dihydropteridine triphosphate -> H + Diphosphate + Dihydroneopterin monophosphate | nucleus | - | (((LmjF10.0170 or LmjF32.1530) or LmjF24.2280) or LmjF34.2610) or LmjF13.0500 | -
DNMPPAn | H2O + Dihydroneopterin monophosphate -> 2 Amino 4 hydroxy 6 D erythro 1 2 3 trihydroxypropyl 7 8 dihydropteridine + Phosphate | nucleus | - | (((LmjF10.0170 or LmjF24.2280) or LmjF34.2610) or LmjF32.1530) or LmjF13.0500 | -
CYTD1 | Cytidine + H2O -> Ammonia + Uridine | cytoplasm | 3.5.4.5 | LmjF17.0360 | -
PYNP2 | Uridine + Phosphate <-> alpha D Ribose 1 phosphate + Uracil | cytoplasm | 2.4.2.3 | - | -
UPPRTr | Uracil + 5 Phospho alpha D ribose 1 diphosphate <-> Diphosphate + UMP | cytoplasm | 2.4.2.9 | LmjF34.1040 | -